One subsystem of Path2Models BMID000000142755, a genome-scale metabolic model of Mannheimia haemolytica USDA-ARS-USMARC-183: 24 reactions and 40 genes.
The model assigns no subsystems; reactions are grouped by the KEGG pathway of their KEGG reaction, so a group may be only a fragment of its pathway. Arrows are two-way because the pipeline did not curate directions.

1. Succinate:CoA ligase (ADP-forming), EC 6.2.1.4, 6.2.1.5
   ADP + phosphate + succinyl-CoA(5-) <=> CoA + succinate(2-) + ATP  (intracellular)
   Genes: D650_13370 or D650_13380

2. Succinate:(acceptor) oxidoreductase, EC 1.3.5.1, 1.3.99.1
   H(+) + succinate(2-) + FAD <=> H(+) + FADH2 + fumarate(2-)  (intracellular)
   Genes: D650_1470 or D650_1480 or D650_1490 or D650_1500

3. (S)-malate hydro-lyase (fumarate-forming), EC 4.2.1.2
   H2O + fumarate(2-) <=> (S)-malate  (intracellular)
   Genes: D650_1560

4. (S)-malate:NAD+ oxidoreductase, EC 1.1.1.299, 1.1.1.37, 1.1.1.38
   H(+) + NADH(2-) + oxaloacetate <=> NAD(+) + (S)-malate  (intracellular)
   Genes: D650_5980

5. succinyl-CoA:malate CoA-transferase, EC 2.8.3.-
   succinyl-CoA(5-) + (S)-malate <=> (S)-malyl-CoA + succinate(2-)  (intracellular)
   Genes: D650_13370 or D650_13380

6. 5-methyltetrahydrofolate:NAD+ oxidoreductase, EC 1.5.1.20
   H(+) + NADH(2-) + (6R)-5,10-methylenetetrahydrofolate <=> 5-methyltetrahydrofolate(2-) + NAD(+)  (intracellular)
   Genes: D650_21430

7. isocitrate hydro-lyase (cis-aconitate-forming), EC 4.2.1.3
   H2O + cis-aconitate(3-) <=> isocitrate(3-)  (intracellular)
   Genes: D650_11390

8. Isocitrate:NADP+ oxidoreductase (decarboxylating), EC 1.1.1.42
   CO(2) + 2-oxoglutarate + NADPH <=> NADP(+) + isocitrate(3-)  (intracellular)
   Genes: D650_11400

9. 3-hydroxypropionate:NADP+ oxidoreductase, EC 1.1.1.-, 1.1.1.298
   H(+) + 3-oxopropanoate + NADPH <=> NADP(+) + 3-hydroxypropanoate  (intracellular)
   Genes: D650_13650

10. 3-oxopropanoate:NADP+ oxidoreductase (CoA-malonylating), EC 1.2.1.-, 1.2.1.18, 1.2.1.75
   H(+) + malonyl-CoA(5-) + NADPH <=> CoA + 3-oxopropanoate + NADP(+)  (intracellular)
   Genes: D650_25780

11. 5,10-methylenetetrahydrofolate:NADP+ oxidoreductase, EC 1.5.1.5
   (6R)-5,10-methylenetetrahydrofolate + NADP(+) <=> (6R)-5,10-methenyltetrahydrofolate + NADPH  (intracellular)
   Genes: D650_9180

12. 5,10-Methenyltetrahydrofolate 5-hydrolase (decyclizing), EC 3.5.4.9, 6.3.4.3
   H2O + (6R)-5,10-methenyltetrahydrofolate <=> H(+) + 10-formyltetrahydrofolate(2-)  (intracellular)
   Genes: D650_9180

13. Formate:tetrahydrofolate ligase (ADP-forming), EC 3.5.4.9, 6.3.4.3
   ATP + formate + (6S)-5,6,7,8-tetrahydrofolate <=> 10-formyltetrahydrofolate(2-) + ADP + phosphate  (intracellular)
   Genes: D650_19880 or D650_20130 or D650_6400

14. formate:NADP+ oxidoreductase, EC 1.2.1.2, 1.2.1.43
   formate + NADP(+) <=> CO(2) + NADPH  (intracellular)
   Genes: D650_7690 or D650_7700 or D650_7710 or D650_7720

15. phosphate:oxaloacetate carboxy-lyase (adding phosphate;phosphoenolpyruvate-forming), EC 4.1.1.31
   H(+) + oxaloacetate + phosphate <=> CO(2) + H2O + phosphoenolpyruvate  (intracellular)
   Genes: D650_9940 or D650_17450

16. pyruvate:ferredoxin 2-oxidoreductase (CoA-acetylating), EC 1.2.7.-, 1.2.7.1
   H(+) + CO(2) + reduced ferredoxin + acetyl-CoA(4-) <=> CoA + oxidized ferredoxin + pyruvate  (intracellular)
   Genes: D650_15980 or D650_15990 or D650_16000 or D650_21680

17. 2-oxoglutarate:ferredoxin oxidoreductase (decarboxylating), EC 1.2.7.3
   2 H(+) + CO(2) + 2 reduced ferredoxin + succinyl-CoA(5-) <=> CoA + 2 oxidized ferredoxin + 2-oxoglutarate  (intracellular)
   Genes: D650_13340 or D650_13350 or D650_15980

18. Pyruvate:carbon-dioxide ligase (ADP-forming), EC 6.4.1.1
   pyruvate + ATP + bicarbonate <=> H(+) + oxaloacetate + ADP + phosphate  (intracellular)
   Genes: D650_23150 or D650_23160 or D650_23170

19. acetyl-CoA:oxaloacetate C-acetyltransferase [(pro-S)-carboxymethyl-forming, ADP-phosphorylating], EC 2.3.3.8, 4.1.3.6
   CoA + citrate + ATP <=> acetyl-CoA(4-) + oxaloacetate + ADP + phosphate  (intracellular)
   Genes: D650_11410

20. acetyl-CoA:phosphate acetyltransferase, EC 2.3.1.8
   CoA + acetyl phosphate(2-) <=> acetyl-CoA(4-) + phosphate  (intracellular)
   Genes: D650_11150

21. Acetyl-CoA:carbon-dioxide ligase (ADP-forming), EC 6.4.1.2
   H(+) + malonyl-CoA(5-) + ADP + phosphate <=> acetyl-CoA(4-) + ATP + bicarbonate  (intracellular)
   Genes: D650_11590 or D650_1900 or D650_25510 or D650_25520

22. ATP:pyruvate,water phosphotransferase, EC 2.7.9.2
   H2O + pyruvate + ATP <=> 2 H(+) + AMP + phosphoenolpyruvate + phosphate  (intracellular)
   Genes: D650_7250

23. citrate hydro-lyase (cis-aconitate-forming), EC 4.2.1.3, 4.2.1.4
   H2O + cis-aconitate(3-) <=> citrate  (intracellular)
   Genes: D650_11390

24. ATP:acetate phosphotransferase, EC 2.7.2.1, 2.7.2.15
   acetyl phosphate(2-) + ADP <=> acetate + ATP  (intracellular)
   Genes: D650_11160

Genes: D650_13370, D650_13380, D650_1560, D650_11390, D650_5980, D650_13650, D650_11150, D650_11160, D650_11400, D650_9940, D650_17450, D650_11590, D650_1900, D650_25510, D650_25520, D650_25780, D650_1470, D650_1480, D650_1490, D650_1500, D650_21430, D650_9180, D650_19880, D650_20130, D650_6400, D650_15980, D650_15990, D650_16000, D650_21680, D650_11410, D650_23150, D650_23160, D650_23170, D650_7250, D650_13340, D650_13350, D650_7690, D650_7700, D650_7710, D650_7720

Subsystem: Carbon fixation pathways in prokaryotes